Path2Models BMID000000140284: Valine, leucine and isoleucine degradation
Organism: Brevundimonas subvibrioides (strain ATCC 15264 / DSM 4735 / LMG 14903 / NBRC 16000 / CB 81)
33 reactions and 42 genes.
The model assigns no subsystems; reactions are grouped by the KEGG pathway of their KEGG reaction, so a group may be only a fragment of its pathway. Arrows are two-way because the pipeline did not curate directions.

- acetoacetate + succinyl-CoA(5-) ⇌ acetoacetyl-CoA(4-) + succinate(2-) in the intracellular. succinyl-CoA:acetoacetate CoA-transferase (EC 2.8.3.5), encoded by Bresu_1717 or Bresu_1719.
- CoA + acetoacetyl-CoA(4-) ⇌ 2 acetyl-CoA(4-) in the intracellular. Acetyl-CoA:acetyl-CoA C-acetyltransferase (EC 2.3.1.16, 2.3.1.9), encoded by Bresu_0609 or Bresu_0761 or Bresu_1439 or Bresu_2043 or Bresu_3227.
- acetoacetate + acetyl-CoA(4-) ⇌ (3S)-3-hydroxy-3-methylglutaryl-CoA(5-) in the intracellular. (S)-3-hydroxy-3-methylglutaryl-CoA acetoacetate-lyase (acetyl-CoA-forming) (EC 4.1.3.4), encoded by Bresu_3234 or MetaCyc_GHJJ_3291_MONOMER.
- H2O + 3-methylglutaconyl-CoA ⇌ (3S)-3-hydroxy-3-methylglutaryl-CoA(5-) in the intracellular. (S)-3-Hydroxy-3-methylglutaryl-CoA hydro-lyase (trans-3-methylglutaconyl-CoA-forming) (EC 4.2.1.18), encoded by Bresu_1582.
- H(+) + [Dihydrolipoyllysine-residue (2-methylpropanoyl)transferase] S-(2-methylpropanoyl)dihydrolipoyllysine + Thiamine diphosphate ⇌ 2-Methyl-1-hydroxypropyl-TPP + Enzyme N6-(lipoyl)lysine in the intracellular. R07600 (EC 1.2.4.4), encoded by Bresu_3330 or Bresu_3332.
- 2 H(+) + 3-methyl-2-oxobutanoate + Thiamine diphosphate ⇌ CO(2) + 2-Methyl-1-hydroxypropyl-TPP in the intracellular. R07599 (EC 1.2.4.4), encoded by Bresu_3330 or Bresu_3332.
- 2 H(+) + (S)-3-methyl-2-oxovalerate + Thiamine diphosphate ⇌ CO(2) + 2-Methyl-1-hydroxybutyl-TPP in the intracellular. R07603 (EC 1.2.4.4), encoded by Bresu_3330 or Bresu_3332 or Bresu_0552 or Bresu_1988 or Bresu_3327.
- H(+) + [Dihydrolipoyllysine-residue (2-methylpropanoyl)transferase] S-(2-methylbutanoyl)dihydrolipoyllysine + Thiamine diphosphate ⇌ 2-Methyl-1-hydroxybutyl-TPP + Enzyme N6-(lipoyl)lysine in the intracellular. R07604 (EC 1.2.4.4), encoded by Bresu_3330 or Bresu_3332 or Bresu_0552 or Bresu_1988 or Bresu_3327.
- H(+) + NADH(2-) + Enzyme N6-(lipoyl)lysine ⇌ dihydrolipoylprotein + NAD(+) in the intracellular. enzyme N6-(dihydrolipoyl)lysine:NAD+ oxidoreductase (EC 1.8.1.4), encoded by Bresu_0552 or Bresu_1988 or Bresu_3327 or Bresu_0467 or Bresu_0468 or Bresu_3330 or Bresu_3332 or Bresu_1983 or Bresu_1984 or Bresu_1985.
- dihydrolipoylprotein + 2-methylbutanoyl-CoA ⇌ CoA + [Dihydrolipoyllysine-residue (2-methylpropanoyl)transferase] S-(2-methylbutanoyl)dihydrolipoyllysine in the intracellular. (S)-2-methylbutanoyl-CoA:enzyme N6-(dihydrolipoyl)lysine S-(2-methylbutanoyl)transferase (EC 2.3.1.168), encoded by Bresu_0552 or Bresu_1988 or Bresu_3327 or Bresu_3330 or Bresu_3332.
- 3-hydroxy-2-isobutyrate + NAD(+) ⇌ H(+) + NADH(2-) + (S)-methylmalonate semialdehyde in the intracellular. 3-Hydroxy-2-methylpropanoate:NAD+ oxidoreductase (EC 1.1.1.31, 1.1.1.35), encoded by Bresu_0610 or Bresu_1872 or Bresu_1879 or MetaCyc_GHJJ_1904_MONOMER.
- H2O + NAD(+) + (S)-methylmalonate semialdehyde ⇌ 2 H(+) + NADH(2-) + methylmalonate(2-) in the intracellular. (S)-Methylmalonate semialdehyde:NAD+ oxidoreductase (EC 1.2.1.3), encoded by Bresu_0896 or Bresu_2007 or Bresu_2945.
- CoA + NAD(+) + (S)-methylmalonate semialdehyde ⇌ NADH(2-) + CO(2) + propionyl-CoA(4-) in the intracellular. (S)-Methylmalonate semialdehyde:NAD+ oxidoreductase (CoA-propanoylating) (EC 1.2.1.27), encoded by Bresu_0030 or Bresu_2018.
- 2 H(+) + 4-methyl-2-oxopentanoate + Thiamine diphosphate ⇌ CO(2) + 3-Methyl-1-hydroxybutyl-TPP in the intracellular. R07601 (EC 1.2.4.4), encoded by Bresu_3330 or Bresu_3332.
- H(+) + [Dihydrolipoyllysine-residue (2-methylpropanoyl)transferase] S-(3-methylbutanoyl)dihydrolipoyllysine + Thiamine diphosphate ⇌ 3-Methyl-1-hydroxybutyl-TPP + Enzyme N6-(lipoyl)lysine in the intracellular. R07602 (EC 1.2.4.4), encoded by Bresu_3330 or Bresu_3332.
- H(+) + NADH(2-) + 2-methylacetoacetyl-CoA(4-) ⇌ (2S,3S)-3-hydroxy-2-methylbutanoyl-CoA(4-) + NAD(+) in the intracellular. (2S,3S)-3-hydroxy-2-methylbutanoyl-CoA:NAD+ oxidoreductase (EC 1.1.1.178, 1.1.1.35), encoded by Bresu_0610.
- H2O + 2-methylbut-2-enoyl-CoA ⇌ (2S,3S)-3-hydroxy-2-methylbutanoyl-CoA(4-) in the intracellular. (2S,3S)-3-Hydroxy-2-methylbutanoyl-CoA hydro-liase (EC 4.2.1.17), encoded by Bresu_0610 or Bresu_1876.
- H(+) + NADH(2-) + NH4(+) + 4-methyl-2-oxopentanoate ⇌ L-leucine zwitterion + H2O + NAD(+) in the intracellular. L-leucine:NAD+ oxidoreductase (deaminating) (EC 1.4.1.9), encoded by Bresu_2823.
- 4-methyl-2-oxopentanoate + L-glutamate ⇌ L-leucine zwitterion + 2-oxoglutarate in the intracellular. L-Leucine:2-oxoglutarate aminotransferase (EC 2.6.1.42, 2.6.1.6, 2.6.1.67), encoded by Bresu_2823 or MetaCyc_GHJJ_2872_MONOMER.
- 3-methyl-2-oxobutanoate + L-glutamate ⇌ L-valine zwitterion + 2-oxoglutarate in the intracellular. L-Valine:2-oxoglutarate aminotransferase (EC 2.6.1.42, 2.6.1.6), encoded by Bresu_2823 or MetaCyc_GHJJ_2872_MONOMER.
- 2-oxoglutarate + L-isoleucine zwitterion ⇌ (S)-3-methyl-2-oxovalerate + L-glutamate in the intracellular. L-Isoleucine:2-oxoglutarate aminotransferase (EC 2.6.1.42, 2.6.1.67), encoded by Bresu_2823 or MetaCyc_GHJJ_2872_MONOMER.
- H2O + L-isoleucine zwitterion + dioxygen ⇌ NH4(+) + hydrogen peroxide + (S)-3-methyl-2-oxovalerate in the intracellular. L-Isoleucine:oxygen oxidoreductase (deaminating) (EC 1.4.3.2), encoded by Bresu_2823.
- H(+) + NADH(2-) + NH4(+) + 3-methyl-2-oxobutanoate ⇌ L-valine zwitterion + H2O + NAD(+) in the intracellular. L-Valine:NAD+ oxidoreductase(deaminating) (EC 1.4.1.23, 1.4.1.9), encoded by Bresu_2823.
- 2-oxoglutarate + (S)-3-aminoisobutyric acid zwitterion ⇌ L-glutamate + (S)-methylmalonate semialdehyde in the intracellular. L-3-amino-isobutanoate:2-oxoglutarate aminotransferase (EC 2.6.1.22), encoded by MetaCyc_GHJJ_3382_MONOMER.
- H(+) + (S)-methylmalonyl-CoA(5-) + ADP + phosphate ⇌ ATP + bicarbonate + propionyl-CoA(4-) in the intracellular. Propanoyl-CoA:carbon-dioxide ligase (ADP-forming) (EC 6.4.1.3), encoded by Bresu_1468 or Bresu_2252.
- H(+) + ADP + phosphate + 3-methylglutaconyl-CoA ⇌ ATP + 3-methylbut-2-enoyl-CoA + bicarbonate in the intracellular. 3-Methylcrotonoyl-CoA:carbon-dioxide ligase (ADP-forming) (EC 6.4.1.4), encoded by Bresu_1580 or Bresu_1583.
- H2O + 3-methylbut-2-enoyl-CoA ⇌ 3-hydroxyisovaleryl-CoA in the intracellular. 3-Hydroxyisopentyl-CoA hydro-lyase (EC 4.2.1.17), encoded by Bresu_0610 or Bresu_1876.
- H(+) + isovaleryl-CoA + FAD ⇌ H(+) + FADH2 + 3-methylbut-2-enoyl-CoA in the intracellular. 3-methylbutanoyl-CoA:(acceptor) 2,3-oxidoreductase (EC 1.3.8.4, 1.3.8.7, 1.3.99.10, 1.3.99.3), encoded by Bresu_2399 or Bresu_0831.
- succinyl-CoA(5-) ⇌ (R)-methylmalonyl-CoA(5-) in the intracellular. (R)-Methylmalonyl-CoA CoA-carbonylmutase (EC 5.4.99.2), encoded by Bresu_3161 or Bresu_3162.
- (R)-methylmalonyl-CoA(5-) ⇌ (S)-methylmalonyl-CoA(5-) in the intracellular. Methylmalonyl-CoA epimerase (EC 5.1.99.1), encoded by Bresu_1957.
- H2O + methacrylyl-CoA ⇌ (S)-3-hydroxyisobutyryl-CoA in the intracellular. (S)-3-Hydroxyisobutyryl-CoA hydro-lyase (EC 4.2.1.17), encoded by Bresu_0610 or Bresu_1876.
- AH2 + methacrylyl-CoA ⇌ isobutyryl-CoA + an oxidized electron acceptor in the intracellular. 2-methylpropanoyl-CoA:(acceptor) 2,3-oxidoreductase (EC 1.3.8.1, 1.3.8.7, 1.3.99.-, 1.3.99.12), encoded by Bresu_0831.
- AH2 + 2-methylbut-2-enoyl-CoA ⇌ 2-methylbutanoyl-CoA + an oxidized electron acceptor in the intracellular. (S)-2-methylbutanoyl-CoA:acceptor 2,3-oxidoreductase (EC 1.3.8.1, 1.3.8.7, 1.3.99.12, 1.3.99.2, 1.3.99.3), encoded by Bresu_0831.